One subsystem of Path2Models BMID000000141468, a genome-scale metabolic model of Caenorhabditis elegans: 20 reactions and 41 genes.
The model assigns no subsystems; reactions are grouped by the KEGG pathway of their KEGG reaction, so a group may be only a fragment of its pathway. Arrows are two-way because the pipeline did not curate directions.

1. (S)-3-Hydroxybutanoyl-CoA hydro-lyase, EC 4.2.1.-, 4.2.1.116, 4.2.1.17, 4.2.1.55
   H2O + crotonoyl-CoA(4-) <-> (S)-3-hydroxybutanoyl-CoA(4-)  (intracellular)
   Genes: CELE_C29F3_1 or CELE_T05G5_6 or CELE_T08B2_7
   KEGG R03026

2. (S)-3-Hydroxybutanoyl-CoA:NAD+ oxidoreductase, EC 1.1.1.157, 1.1.1.211, 1.1.1.35
   H(+) + NADH(2-) + acetoacetyl-CoA(4-) <-> (S)-3-hydroxybutanoyl-CoA(4-) + NAD(+)  (intracellular)
   Genes: CELE_B0272_3 or CELE_F01G10_2 or CELE_F01G10_3 or CELE_F54C8_1 or CELE_R09B5_6
   KEGG R01975

3. 4-Trimethylammoniobutanal:NAD+ 1-oxidoreductase, EC 1.2.1.3, 1.2.1.47
   H2O + NAD(+) + 4-trimethylammoniobutanal <-> 2 H(+) + NADH(2-) + 4-(trimethylammonio)butanoate  (intracellular)
   Genes: CELE_Y69F12A_2 or CELE_F01F1_6 or CELE_F54D8_3 or CELE_T05H4_13
   KEGG R03283

4. 4-Trimethylammoniobutanoate,2-oxoglutarate:oxygen oxidoreductase (3-hydroxylating), EC 1.14.11.1
   CO(2) + succinate(2-) + carnitine <-> 2-oxoglutarate + dioxygen + 4-(trimethylammonio)butanoate  (intracellular)
   Genes: CELE_D2089_5 or CELE_M05D6_7
   KEGG R02397

5. N6-(L-1,3-Dicarboxypropyl)-L-lysine:NADP+ oxidoreductase (L-lysine-forming), EC 1.5.1.7, 1.5.1.8
   H2O + L-saccharopine + NADP(+) <-> H(+) + 2-oxoglutarate + NADPH + L-lysinium(1+)  (intracellular)
   Genes: CELE_R02D3_1
   KEGG R00716

6. Protein lysine,2-oxoglutarate:oxygen oxidoreductase (5-hydroxylating), EC 1.14.11.4
   CO(2) + H2O + succinate(2-) + a [procollagen]-5-hydroxy-L-lysine <-> 2-oxoglutarate + dioxygen + Protein lysine  (intracellular)
   Genes: CELE_F52H3_1
   KEGG R03376

7. N6-(L-1,3-Dicarboxypropyl)-L-lysine:NAD+ oxidoreductase (L-lysine-forming), EC 1.5.1.7
   H2O + L-saccharopine + NAD(+) <-> H(+) + NADH(2-) + 2-oxoglutarate + L-lysinium(1+)  (intracellular)
   Genes: CELE_R02D3_1
   KEGG R00715

8. N6-(L-1,3-Dicarboxypropyl)-L-lysine:NAD+ oxidoreductase, EC 1.5.1.9
   H2O + L-saccharopine + NAD(+) <-> H(+) + NADH(2-) + allysine zwitterion + L-glutamate  (intracellular)
   Genes: CELE_R02D3_1
   KEGG R02313

9. L-2-Aminoadipate-6-semialdehyde:NAD+ 6-oxidoreductase, EC 1.2.1.-, 1.2.1.31
   H2O + allysine zwitterion + NAD(+) <-> 2 H(+) + NADH(2-) + L-2-aminoadipate  (intracellular)
   Genes: CELE_F01F1_6
   KEGG R03102

10. L-2-Aminoadipate-6-semialdehyde:NADP+ 6-oxidoreductase, EC 1.2.1.31
   H2O + allysine zwitterion + NADP(+) <-> 2 H(+) + L-2-aminoadipate + NADPH  (intracellular)
   Genes: CELE_F01F1_6
   KEGG R03103

11. Butanoyl-CoA:(acceptor) 2,3-oxidoreductase, EC 1.3.1.44, 1.3.8.1, 1.3.99.2
   H(+) + NADH(2-) + crotonoyl-CoA(4-) <-> butanoyl-CoA + NAD(+)  (intracellular)
   Genes: CELE_C48B4_1 or CELE_F08A8_1 or CELE_F08A8_3 or CELE_F08A8_4 or CELE_F58F9_7 or CELE_F59F4_1 or CELE_K05F1_3 or CELE_K06A5_6 or CELE_T25G12_5
   KEGG R01171

12. N6-(L-1,3-Dicarboxypropyl)-L-lysine:NADP+ oxidoreductase, EC 1.5.1.10, 1.5.1.9
   H2O + L-saccharopine + NADP(+) <-> H(+) + allysine zwitterion + NADPH + L-glutamate  (intracellular)
   Genes: CELE_R02D3_1
   KEGG R02315

13. R03875, EC 2.1.1.43, 2.1.1.59, 2.1.1.60
   H(+) + S-adenosyl-L-homocysteine + Protein N6-methyl-L-lysine <-> S-adenosyl-L-methionine + Protein lysine  (intracellular)
   Genes: CELE_C26E6_9 or CELE_C32D5_5 or CELE_F54F7_7 or CELE_F55G7_2 or CELE_T12D8_1 or CELE_T12F5_4 or CELE_T26A5_7 or CELE_W06D11_4 or CELE_Y39G10AR_18 or CELE_Y41D4B_12
   KEGG R03875

14. S-adenosyl-L-methionine:cytochrome-c-L-lysine N6-methyltransferase, EC 2.1.1.43, 2.1.1.59, 2.1.1.60
   S-adenosyl-L-homocysteine + protein N6,N6-dimethyl-L-lysine <-> S-adenosyl-L-methionine + Protein N6-methyl-L-lysine  (intracellular)
   Genes: CELE_C26E6_9 or CELE_C32D5_5 or CELE_F54F7_7 or CELE_F55G7_2 or CELE_T12D8_1 or CELE_T12F5_4 or CELE_T26A5_7 or CELE_W06D11_4 or CELE_Y39G10AR_18 or CELE_Y41D4B_12
   KEGG R04866

15. S-adenosyl-L-methionine:cytochrome-c-L-lysine N6-methyltransferase, EC 2.1.1.43, 2.1.1.59, 2.1.1.60
   S-adenosyl-L-homocysteine + Protein N6,N6,N6-trimethyl-L-lysine <-> S-adenosyl-L-methionine + protein N6,N6-dimethyl-L-lysine  (intracellular)
   Genes: CELE_C26E6_9 or CELE_C32D5_5 or CELE_F54F7_7 or CELE_F55G7_2 or CELE_T12D8_1 or CELE_T12F5_4 or CELE_T26A5_7 or CELE_W06D11_4 or CELE_Y39G10AR_18 or CELE_Y41D4B_12
   KEGG R04867

16. Acetyl-CoA:acetyl-CoA C-acetyltransferase, EC 2.3.1.16, 2.3.1.9
   CoA + acetoacetyl-CoA(4-) <-> 2 acetyl-CoA(4-)  (intracellular)
   Genes: CELE_T02G5_7 or CELE_T02G5_8
   KEGG R00238

17. UDPgalactose:procollagen-5-hydroxy-L-lysine D-galactosyltransferase, EC 2.4.1.50
   H(+) + UDP + procollagen 5-(D-galactosyloxy)-L-lysine <-> UDP-alpha-D-galactose + a [procollagen]-5-hydroxy-L-lysine  (intracellular)
   Genes: CELE_D2045_9
   KEGG R03380

18. 2-Oxoadipate:lipoamde 2-oxidoreductase(decarboxylating and acceptor-succinylating), EC 1.2.4.2
   2 H(+) + 2-oxoadipate(2-) + Enzyme N6-(lipoyl)lysine <-> CO(2) + [Dihydrolipoyllysine-residue succinyltransferase] S-glutaryldihydrolipoyllysine  (intracellular)
   Genes: CELE_T22B11_5
   KEGG R01940

19. Glutaryl-CoA:dihydrolipoamide S-succinyltransferase, EC 2.3.1.61
   dihydrolipoylprotein + glutaryl-CoA(5-) <-> CoA + [Dihydrolipoyllysine-residue succinyltransferase] S-glutaryldihydrolipoyllysine  (intracellular)
   Genes: CELE_W02F12_5
   KEGG R02571

20. Glutaryl-CoA:(acceptor) 2,3-oxidoreductase (decarboxylating), EC 1.3.8.6, 1.3.99.7
   CO(2) + crotonoyl-CoA(4-) + a reduced electron-transfer flavoprotein <-> Electron-transferring flavoprotein + glutaryl-CoA(5-)  (intracellular)
   Genes: CELE_F54D5_7
   KEGG R02488

Subsystem: Lysine degradation